Histidine metabolism - Streptococcus pyogenes MGAS8232 (serotype M18)
KEGG pathway spm00340
Organism: Streptococcus pyogenes MGAS8232 (serotype M18) (Prokaryotes > Bacteria > Bacilli > Streptococcus)
The steps and any description are KEGG's general ones. This genome's genes are matched to them by orthology.
Class: Metabolism > Amino acid metabolism

Histidine degradation, histidine => N-formiminoglutamate => glutamate (module M00045, complete in this genome)
1) L-Histidine => Urocanate. L-Histidine <=> Urocanate + Ammonia (R01168, EC 4.3.1.3). Catalysed by histidine ammonia-lyase: spyM18_2147.
2) Urocanate => 4-Imidazolone-5-propanoate. 4-Imidazolone-5-propanoate <=> Urocanate + H2O (R02914, EC 4.2.1.49). Catalysed by urocanate hydratase: hutU (spyM18_2141).
3) 4-Imidazolone-5-propanoate => N-Formimino-L-glutamate. 4-Imidazolone-5-propanoate + H2O <=> N-Formimino-L-glutamate (R02288, EC 3.5.2.7). Catalysed by imidazolonepropionase: hutI (spyM18_2139).
4) N-Formimino-L-glutamate => N-Formyl-L-glutamate. Reaction R02286. No gene is listed for this step.
5) N-Formyl-L-glutamate => L-Glutamate. Reaction R00525. No gene is listed for this step.
* Alternative to steps 4-5: N-Formimino-L-glutamate => L-Glutamate. N-Formimino-L-glutamate + H2O <=> L-Glutamate + Formamide (R02285, EC 3.5.3.8). Catalysed by formiminoglutamase: spyM18_2148. Alternatively: 5-Formiminotetrahydrofolate + L-Glutamate <=> Tetrahydrofolate + N-Formimino-L-glutamate (R02287, EC 2.1.2.5). Catalysed by glutamate formiminotransferase / 5-formyltetrahydrofolate cyclo-ligase: spyM18_2142.

Modules complete in this genome
* Histidine degradation, histidine => N-formiminoglutamate => glutamate (M00045)
